Cardiolipin Biosynthesis CL(8:0/10:0/24:0/i-24:0) (SMP0228313)

Organism: Homo sapiens
Category: Metabolite Pathway / Metabolic

Description:
Cardiolipin (CL) is an important component of the inner mitochondrial membrane where it constitutes about 20% of the total lipid composition. It is essential for the optimal function of numerous enzymes that are involved in mitochondrial energy metabolism (Wikipedia). Cardiolipin biosynthesis occurs mainly in the mitochondria, but there also exists an alternative synthesis route for CDP-diacylglycerol that takes place in the endoplasmic reticulum. This second route may supplement this pathway. All membrane-localized enzymes are coloured dark green in the image. First, dihydroxyacetone phosphate (or glycerone phosphate) from glycolysis is used by the cytosolic enzyme glycerol-3-phosphate dehydrogenase [NAD(+)] to synthesize sn-glycerol 3-phosphate. Second, the mitochondrial outer membrane enzyme glycerol-3-phosphate acyltransferase esterifies an acyl-group to the sn-1 position of sn-glycerol 3-phosphate to form 1-acyl-sn-glycerol 3-phosphate (lysophosphatidic acid or LPA). Third, the enzyme 1-acyl-sn-glycerol-3-phosphate acyltransferase converts LPA into phosphatidic acid (PA or 1,2-diacyl-sn-glycerol 3-phosphate) by esterifying an acyl-group to the sn-2 position of the glycerol backbone. PA is then transferred to the inner mitochondrial membrane to continue cardiolipin synthesis. Fourth, magnesium-dependent phosphatidate cytidylyltransferase catalyzes the conversion of PA into CDP-diacylglycerol. Fifth, CDP-diacylglycerol--glycerol-3-phosphate 3-phosphatidyltransferase synthesizes phosphatidylglycerophosphate (PGP). Sixth, phosphatidylglycerophosphatase and protein-tyrosine phosphatase dephosphorylates PGP to form phosphatidylglycerol (PG). Last, cardiolipin synthase catalyzes the synthesis of cardiolipin by transferring a phosphatidyl group from a second CDP-diacylglycerol to PG. It requires a divalent metal cation cofactor.

Reactions among these elements:
1. Dihydroxyacetone phosphate + NADH => Glycerol 3-phosphate + NAD; enzyme: Glycerol-3-phosphate dehydrogenase [NAD(+)], cytoplasmic (GPD1)
2. Octanoyl-CoA + Glycerol 3-phosphate => Coenzyme A + LysoPA(8:0/0:0); enzyme: Glycerol-3-phosphate acyltransferase (GPAM)

Proteins:
Glycerol-3-phosphate dehydrogenase [NAD(+)], cytoplasmic (GPD1, P21695); 1-Acyl-sn-glycerol-3-phosphate acyltransferase epsilon (AGPAT5, Q9NUQ2); Phosphatidate cytidylyltransferase 2 (CDS2, O95674); CDP-diacylglycerol--glycerol-3-phosphate 3-phosphatidyltransferase, mitochondrial (PGS1, Q32NB8); Phosphatidylglycerophosphatase and protein-tyrosine phosphatase 1 (PTPMT1, Q8WUK0); Cardiolipin synthase (CRLS1, Q9UJA2); Glycerol-3-phosphate acyltransferase

Genes in the diagram:
GPAM

Metabolites:
Coenzyme A; Cytidine monophosphate; Cytidine triphosphate; Decanoyl-CoA; Dihydroxyacetone phosphate; Glycerol 3-phosphate; Hydrogen Ion; LysoPA(8:0/0:0); NAD; NADH; Octanoyl-CoA; PA(8:0/10:0); PG(16:0/16:0); Phosphate; Pyrophosphate; Water

References:
PMID 16678169, PMID 21173190, PMID 22409430, PMID 18238778, PMID 16460752, PMID 24549054, PMID 7772607, PMID 14702039, PMID 17974005